One subsystem of 33010.11 (emmamglass/PATHGENN), a genome-scale metabolic model of Cutibacterium avidum: 3 reactions and 1 gene.
The model file names no subsystems; reactions are grouped by the subsystem or pathway that their identifiers have in BiGG, VMH, KEGG or MetaCyc, so a group may be only a fragment of its pathway.
Identifiers like cdo:CDOO_09020 are KEGG genes, often of other species, which seem to stand in for this genome's matching genes.

- OPC4-CoA + FAD ⇌ trans-2-Enoyl-OPC4-CoA + FADH2 in the cytosol. rxn07686 (EC 1.3.3.6), encoded by cdo:CDOO_09020.
- OPC8-CoA + FAD ⇌ trans-2-Enoyl-OPC8-CoA + FADH2 in the cytosol. rxn07678 (EC 1.3.3.6), encoded by cdo:CDOO_09020.
- OPC6-CoA + FAD ⇌ trans-2-Enoyl-OPC6-CoA + FADH2 in the cytosol. rxn07682 (EC 1.3.3.6), encoded by cdo:CDOO_09020.

Subsystem: alpha-Linolenic acid metabolism